# De Novo Triacylglycerol Biosynthesis TG(20:1(11Z)/16:0/20:2(11Z,14Z)) (SMP0160101)

Organism: Bos taurus
Category: Metabolite Pathway / Metabolic
Propagated by homology from SMP0034424

## Description
A triglyceride (TG, triacylglycerol, TAG, or triacylglyceride) is an ester derived from glycerol and three fatty acids. Triglycerides are the main constituents of body fat in humans and other animals, as well as vegetable fat. They are also present in the blood to enable the bidirectional transference of adipose fat and blood glucose from the liver, and are a major component of human skin oils. (Wikipedia) De novo biosynthesis of triglycerides is also known as the phosphatidic acid pathway, and it is mainly associated with the liver and adipose tissue. All membrane-localized enzymes are coloured dark green in the image. First, dihydroxyacetone phosphate (or glycerone phosphate) from glycolysis is used by the cytosolic enzyme glycerol-3-phosphate dehydrogenase [NAD(+)] to synthesize sn-glycerol 3-phosphate. Second, the mitochondrial outer membrane enzyme glycerol-3-phosphate acyltransferase esterifies an acyl-group to the sn-1 position of sn-glycerol 3-phosphate to form 1-acyl-sn-glycerol 3-phosphate (lysophosphatidic acid or LPA). The next three steps are localized to the endoplasmic reticulum membrane. The enzyme 1-acyl-sn-glycerol-3-phosphate acyltransferase converts LPA into phosphatidic acid (1,2-diacyl-sn-glycerol 3-phosphate) by esterifying an acyl-group to the sn-2 position of the glycerol backbone. Next, magnesium-dependent phosphatidate phosphatase catalyzes the conversion of phosphatidic acid into diacylglycerol. Last, the enzyme diacylglycerol O-acyltransferase synthesizes triacylglycerol from diacylglycerol and a fatty acyl-CoA.

## Reactions among these elements
1. PA(20:1(11Z)/16:0) + Water => DG(20:1(11Z)/16:0/0:0) + Phosphate; enzyme: Phosphatidate phosphatase
2. DG(20:1(11Z)/16:0/0:0) + Eicosadienoyl-CoA => TG(20:1(11Z)/16:0/20:2(11Z,14Z)) + Coenzyme A; enzyme: Diacylglycerol O-acyltransferase
3. Dihydroxyacetone phosphate + NADH => Glycerol 3-phosphate + NAD; enzyme: Glycerol-3-phosphate dehydrogenase [NAD(+)], cytoplasmic (GPD1)
4. Gondoyl-CoA + Glycerol 3-phosphate => Coenzyme A + LysoPA(20:1(11Z)/0:0); enzyme: Glycerol-3-phosphate acyltransferase (GNPAT)

## Proteins
Glycerol-3-phosphate dehydrogenase [NAD(+)], cytoplasmic (GPD1, Q5EA88)

## Metabolites
Coenzyme A; DG(20:1(11Z)/16:0/0:0); Dihydroxyacetone phosphate; Eicosadienoyl-CoA; Glycerol 3-phosphate; Gondoyl-CoA; Hydrogen Ion; LysoPA(20:1(11Z)/0:0); NAD; NADH; PA(20:1(11Z)/16:0); Phosphate; TG(20:1(11Z)/16:0/20:2(11Z,14Z)); Water

## References
PMID 16305752, PMID 16276094, PMID 11860120, PMID 19393038, PMID 11827942, PMID 12077321